Pathway: Porphyrin metabolism - Helicobacter pylori XZ274
KEGG pathway hey00860
Organism: Helicobacter pylori XZ274 (Prokaryotes > Bacteria > Campylobacterota > Helicobacter)
Genes are placed on KEGG's reference pathway by orthology. The organism may not use every step.
Class: Metabolism > Metabolism of cofactors and vitamins

Porphyrins are a group of chemical compounds with the backbone ring structure consisting of four linked pyrrole units. Metal complexes of porphyrins, as well as those of corrinoids with the one-carbon shorter ring structure, play important biological roles. They include iron-containing heme, magnesium-containing chlorophyll, nickel-containing coenzyme F430 and cobalt-containing cobamide (such as vitamin B12 coenzyme) as shown in this map.

## Heme biosynthesis, plants and bacteria, glutamate => heme (module M00121, partly present)
Step 1: L-Glutamate => L-Glutamyl-tRNA(Glu). tRNA(Glu) + L-Glutamate + ATP <=> L-Glutamyl-tRNA(Glu) + Diphosphate + AMP (R05578, EC 6.1.1.17). Catalysed by glutamyl-tRNA synthetase: gltX (MWE_0544).
Step 2: L-Glutamyl-tRNA(Glu) => (S)-4-Amino-5-oxopentanoate. L-Glutamyl-tRNA(Glu) + NADPH + H+ <=> (S)-4-Amino-5-oxopentanoate + tRNA(Glu) + NADP+ (R04109, EC 1.2.1.70). Catalysed by glutamyl-tRNA reductase: hemA (MWE_0316).
Step 3: (S)-4-Amino-5-oxopentanoate => 5-Aminolevulinate. Reaction R02272. No gene is listed for this step.
Step 4: 5-Aminolevulinate => Porphobilinogen. 2 5-Aminolevulinate <=> Porphobilinogen + 2 H2O (R00036, EC 4.2.1.24). Catalysed by porphobilinogen synthase: hemB (MWE_0234).
Step 5: Porphobilinogen => Hydroxymethylbilane. 4 Porphobilinogen + H2O <=> Hydroxymethylbilane + 4 Ammonia (R00084, EC 2.5.1.61). Catalysed by hydroxymethylbilane synthase: hemC (MWE_0314).
Step 6: Hydroxymethylbilane => Uroporphyrinogen III. Hydroxymethylbilane <=> Uroporphyrinogen III + H2O (R03165, EC 4.2.1.75). Catalysed by uroporphyrinogen-III synthase: hemD (MWE_1425).
Step 7: Uroporphyrinogen III => Coproporphyrinogen III. Uroporphyrinogen III <=> Coproporphyrinogen III + 4 CO2 (R03197, EC 4.1.1.37). Catalysed by uroporphyrinogen decarboxylase: hemE (MWE_0910).
Step 8: Coproporphyrinogen III => Protoporphyrinogen IX. Coproporphyrinogen III + 2 S-Adenosyl-L-methionine <=> Protoporphyrinogen IX + 2 CO2 + 2 L-Methionine + 2 5'-Deoxyadenosine (R06895, EC 1.3.98.3). Catalysed by oxygen-independent coproporphyrinogen III oxidase: MWE_0841.
Step 9: Protoporphyrinogen IX => Protoporphyrin. Protoporphyrinogen IX + 3 Acceptor <=> Protoporphyrin + 3 Reduced acceptor (R12605, EC 1.3.99.-). Catalysed by protoporphyrinogen IX oxidase: MWE_1672.
Step 10: Protoporphyrin => Heme. Reaction R00310. No gene is listed for this step.

## Further reactions
- Uroporphyrinogen I => Coproporphyrinogen I. Uroporphyrinogen I <=> Coproporphyrinogen I + 4 CO2 (R04972, EC 4.1.1.37). Catalysed by uroporphyrinogen decarboxylase: hemE.
- Heme => Biliverdin-IX-delta + Fe2+. Heme + 3 Reduced acceptor + 3 Oxygen <=> Biliverdin-IX-delta + CO + Fe2+ + 3 Acceptor + 3 H2O (R11816, EC 1.14.99.58). Catalysed by heme oxygenase (biliverdin-IX-beta and delta-forming): MWE_0396.
- Heme => Biliverdin-IX-beta + Fe2+. Heme + 3 Reduced acceptor + 3 Oxygen <=> Biliverdin-IX-beta + CO + Fe2+ + 3 Acceptor + 3 H2O (R11817, EC 1.14.99.58). Catalysed by heme oxygenase (biliverdin-IX-beta and delta-forming): MWE_0396.
